iEco1339_MG1655 (brunopalau/BIO334): Unassigned (part 2 of 2)
Organism: Escherichia coli str. K-12 substr. MG1655
344 reactions and 49 genes.

163. D-Glucosamine 6-phosphate exchange
   D-Glucosamine 6-phosphate (m_gam6p_e_Extracellular) <=> D-Glucosamine 6-phosphate (m_gam6p_e_Extracellular_boundary)  (extracellular)
   Genes: NONE

164. D-Glucosamine exchange
   D-Glucosamine (m_gam_e_Extracellular) <=> D-Glucosamine (m_gam_e_Extracellular_boundary)  (extracellular)
   Genes: NONE

165. gamma-butyrobetaine exchange
   gamma-butyrobetaine (m_gbbtn_e_Extracellular) <=> gamma-butyrobetaine (m_gbbtn_e_Extracellular_boundary)  (extracellular)
   Genes: NONE

166. GDP exchange
   GDP (m_gdp_e_Extracellular) <=> GDP (m_gdp_e_Extracellular_boundary)  (extracellular)
   Genes: NONE

167. D-Gluconate exchange
   D-Gluconate (m_glcn_e_Extracellular) <=> D-Gluconate (m_glcn_e_Extracellular_boundary)  (extracellular)
   Genes: NONE

168. D-Glucarate exchange
   D-Glucarate (m_glcr_e_Extracellular) <=> D-Glucarate (m_glcr_e_Extracellular_boundary)  (extracellular)
   Genes: NONE

169. D-Glucuronate 1-phosphate exchange
   D-Glucuronate 1-phosphate (m_glcur1p_e_Extracellular) <=> D-Glucuronate 1-phosphate (m_glcur1p_e_Extracellular_boundary)  (extracellular)
   Genes: NONE

170. D-Glucuronate exchange
   D-Glucuronate (m_glcur_e_Extracellular) <=> D-Glucuronate (m_glcur_e_Extracellular_boundary)  (extracellular)
   Genes: NONE

171. D-Glucose exchange
   D-Glucose (m_glc_d_e_Extracellular) <=> D-Glucose (m_glc_d_e_Extracellular_boundary)  (extracellular)
   Genes: NONE

172. L-Glutamine exchange
   L-Glutamine (m_gln_l_e_Extracellular) <=> L-Glutamine (m_gln_l_e_Extracellular_boundary)  (extracellular)
   Genes: NONE

173. L-Glutamate exchange
   L-Glutamate (m_glu_l_e_Extracellular) <=> L-Glutamate (m_glu_l_e_Extracellular_boundary)  (extracellular)
   Genes: NONE

174. D-Glyceraldehyde exchange
   D-Glyceraldehyde (m_glyald_e_Extracellular) <=> D-Glyceraldehyde (m_glyald_e_Extracellular_boundary)  (extracellular)
   Genes: NONE

175. Glycine betaine exchange
   Glycine betaine (m_glyb_e_Extracellular) <=> Glycine betaine (m_glyb_e_Extracellular_boundary)  (extracellular)
   Genes: NONE

176. Glycerol 2-phosphate exchange
   Glycerol 2-phosphate (m_glyc2p_e_Extracellular) <=> Glycerol 2-phosphate (m_glyc2p_e_Extracellular_boundary)  (extracellular)
   Genes: NONE

177. Glycerol 3-phosphate exchange
   Glycerol 3-phosphate (m_glyc3p_e_Extracellular) <=> Glycerol 3-phosphate (m_glyc3p_e_Extracellular_boundary)  (extracellular)
   Genes: NONE

178. Glycolate exchange
   Glycolate (m_glyclt_e_Extracellular) <=> Glycolate (m_glyclt_e_Extracellular_boundary)  (extracellular)
   Genes: NONE

179. Glycerol exchange
   Glycerol (m_glyc_e_Extracellular) <=> Glycerol (m_glyc_e_Extracellular_boundary)  (extracellular)
   Genes: NONE

180. (R)-Glycerate exchange
   (R)-Glycerate (m_glyc_r_e_Extracellular) <=> (R)-Glycerate (m_glyc_r_e_Extracellular_boundary)  (extracellular)
   Genes: NONE

181. Glycine exchange
   Glycine (m_gly_e_Extracellular) <=> Glycine (m_gly_e_Extracellular_boundary)  (extracellular)
   Genes: NONE

182. GMP exchange
   GMP (m_gmp_e_Extracellular) <=> GMP (m_gmp_e_Extracellular_boundary)  (extracellular)
   Genes: NONE

183. Guanosine exchange
   Guanosine (m_gsn_e_Extracellular) <=> Guanosine (m_gsn_e_Extracellular_boundary)  (extracellular)
   Genes: NONE

184. Oxidized glutathione exchange
   Oxidized glutathione (m_gthox_e_Extracellular) <=> Oxidized glutathione (m_gthox_e_Extracellular_boundary)  (extracellular)
   Genes: NONE

185. Reduced glutathione exchange
   Reduced glutathione (m_gthrd_e_Extracellular) <=> Reduced glutathione (m_gthrd_e_Extracellular_boundary)  (extracellular)
   Genes: NONE

186. GTP exchange
   GTP (m_gtp_e_Extracellular) <=> GTP (m_gtp_e_Extracellular_boundary)  (extracellular)
   Genes: NONE

187. Guanine exchange
   Guanine (m_gua_e_Extracellular) <=> Guanine (m_gua_e_Extracellular_boundary)  (extracellular)
   Genes: NONE

188. Hydrogen peroxide exchange
   Hydrogen peroxide (m_h2o2_e_Extracellular) <=> Hydrogen peroxide (m_h2o2_e_Extracellular_boundary)  (extracellular)
   Genes: NONE

189. H2O exchange
   H2O (m_h2o_e_Extracellular) <=> H2O (m_h2o_e_Extracellular_boundary)  (extracellular)
   Genes: NONE

190. Hydrogen sulfide exchange
   Hydrogen sulfide (m_h2s_e_Extracellular) <=> Hydrogen sulfide (m_h2s_e_Extracellular_boundary)  (extracellular)
   Genes: NONE

191. H2 exchange
   H2 (m_h2_e_Extracellular) <=> H2 (m_h2_e_Extracellular_boundary)  (extracellular)
   Genes: NONE

192. hepta-acylated core oligosaccharide lipid A (E. coli) exchange
   hepta-acylated core oligosaccharide lipid A (E. coli) (m_hacolipa_e_Extracellular) <=> hepta-acylated core oligosaccharide lipid A (E. coli) (m_hacolipa_e_Extracellular_boundary)  (extracellular)
   Genes: NONE

193. hepta-acylated KDO(2)-lipid (A) exchange
   hepta-acylated KDO(2)-lipid (A) (m_halipa_e_Extracellular) <=> hepta-acylated KDO(2)-lipid (A) (m_halipa_e_Extracellular_boundary)  (extracellular)
   Genes: NONE

194. Hexadecanoate (n-C16:0) exchange
   Hexadecanoate (n-C16:0) (m_hdca_e_Extracellular) <=> Hexadecanoate (n-C16:0) (m_hdca_e_Extracellular_boundary)  (extracellular)
   Genes: NONE

195. hexadecenoate (n-C16:1) exchange
   Hexadecenoate (n-C16:1) (m_hdcea_e_Extracellular) <=> Hexadecenoate (n-C16:1) (m_hdcea_e_Extracellular_boundary)  (extracellular)
   Genes: NONE

196. Hg2+ exchange
   Hg2+ (m_hg2_e_Extracellular) <=> Hg2+ (m_hg2_e_Extracellular_boundary)  (extracellular)
   Genes: NONE

197. L-Histidine exchange
   L-Histidine (m_his_l_e_Extracellular) <=> L-Histidine (m_his_l_e_Extracellular_boundary)  (extracellular)
   Genes: NONE

198. L-Homoserine exchange
   L-Homoserine (m_hom_l_e_Extracellular) <=> L-Homoserine (m_hom_l_e_Extracellular_boundary)  (extracellular)
   Genes: NONE

199. Hypoxanthine exchange
   Hypoxanthine (m_hxan_e_Extracellular) <=> Hypoxanthine (m_hxan_e_Extracellular_boundary)  (extracellular)
   Genes: NONE

200. Hexanoate (n-C6:0) exchange
   Hexanoate (n-C6:0) (m_hxa_e_Extracellular) <=> Hexanoate (n-C6:0) (m_hxa_e_Extracellular_boundary)  (extracellular)
   Genes: NONE

201. H+ exchange
   H+ (m_h_e_Extracellular) <=> H+ (m_h_e_Extracellular_boundary)  (extracellular)
   Genes: NONE

202. L-Idonate exchange
   L-Idonate (m_idon_l_e_Extracellular) <=> L-Idonate (m_idon_l_e_Extracellular_boundary)  (extracellular)
   Genes: NONE

203. L-Isoleucine exchange
   L-Isoleucine (m_ile_l_e_Extracellular) <=> L-Isoleucine (m_ile_l_e_Extracellular_boundary)  (extracellular)
   Genes: NONE

204. IMP exchange
   IMP (m_imp_e_Extracellular) <=> IMP (m_imp_e_Extracellular_boundary)  (extracellular)
   Genes: NONE

205. Indole exchange
   Indole (m_indole_e_Extracellular) <=> Indole (m_indole_e_Extracellular_boundary)  (extracellular)
   Genes: NONE

206. myo-Inositol exchange
   myo-Inositol (m_inost_e_Extracellular) <=> myo-Inositol (m_inost_e_Extracellular_boundary)  (extracellular)
   Genes: NONE

207. Inosine exchange
   Inosine (m_ins_e_Extracellular) <=> Inosine (m_ins_e_Extracellular_boundary)  (extracellular)
   Genes: NONE

208. Isethionic acid exchange
   Isethionic acid (m_isetac_e_Extracellular) <=> Isethionic acid (m_isetac_e_Extracellular_boundary)  (extracellular)
   Genes: NONE

209. KDO(2)-lipid IV(A) exchange
   KDO(2)-lipid IV(A) (m_kdo2lipid4_e_Extracellular) <=> KDO(2)-lipid IV(A) (m_kdo2lipid4_e_Extracellular_boundary)  (extracellular)
   Genes: NONE

210. K+ exchange
   potassium (m_k_e_Extracellular) <=> potassium (m_k_e_Extracellular_boundary)  (extracellular)
   Genes: NONE

211. D-lactate exchange
   D-Lactate (m_lac_d_e_Extracellular) <=> D-Lactate (m_lac_d_e_Extracellular_boundary)  (extracellular)
   Genes: NONE

212. L-Lactate exchange
   L-Lactate (m_lac_l_e_Extracellular) <=> L-Lactate (m_lac_l_e_Extracellular_boundary)  (extracellular)
   Genes: NONE

213. L-alanine-D-glutamate-meso-2,6-diaminoheptanedioate-D-alanine exchange
   L-alanine-D-glutamate-meso-2,6-diaminoheptanedioate-D-alanine (m_laladglumdapdala_e_Extracellular) <=> L-alanine-D-glutamate-meso-2,6-diaminoheptanedioate-D-alanine (m_laladglumdapdala_e_Extracellular_boundary)  (extracellular)
   Genes: NONE

214. L-alanine-D-glutamate-meso-2,6-diaminoheptanedioate exchange
   L-alanine-D-glutamate-meso-2,6-diaminoheptanedioate (m_laladglumdap_e_Extracellular) <=> L-alanine-D-glutamate-meso-2,6-diaminoheptanedioate (m_laladglumdap_e_Extracellular_boundary)  (extracellular)
   Genes: NONE

215. Lactose exchange
   Lactose (m_lcts_e_Extracellular) <=> Lactose (m_lcts_e_Extracellular_boundary)  (extracellular)
   Genes: NONE

216. L-Leucine exchange
   L-Leucine (m_leu_l_e_Extracellular) <=> L-Leucine (m_leu_l_e_Extracellular_boundary)  (extracellular)
   Genes: NONE

217. cold adapted KDO(2)-lipid (A) exchange
   cold adapted KDO(2)-lipid (A) (m_lipa_cold_e_Extracellular) <=> cold adapted KDO(2)-lipid (A) (m_lipa_cold_e_Extracellular_boundary)  (extracellular)
   Genes: NONE

218. KDO(2)-lipid (A) exchange
   KDO(2)-lipid (A) (m_lipa_e_Extracellular) <=> KDO(2)-lipid (A) (m_lipa_e_Extracellular_boundary)  (extracellular)
   Genes: NONE

219. L-Lysine exchange
   L-Lysine (m_lys_l_e_Extracellular) <=> L-Lysine (m_lys_l_e_Extracellular_boundary)  (extracellular)
   Genes: NONE

220. L-Lyxose exchange
   L-Lyxose (m_lyx_l_e_Extracellular) <=> L-Lyxose (m_lyx_l_e_Extracellular_boundary)  (extracellular)
   Genes: NONE

221. Maltohexaose exchange
   Maltohexaose (m_malthx_e_Extracellular) <=> Maltohexaose (m_malthx_e_Extracellular_boundary)  (extracellular)
   Genes: NONE

222. Maltopentaose exchange
   Maltopentaose (m_maltpt_e_Extracellular) <=> Maltopentaose (m_maltpt_e_Extracellular_boundary)  (extracellular)
   Genes: NONE

223. Maltotriose exchange
   Maltotriose (m_malttr_e_Extracellular) <=> Maltotriose (m_malttr_e_Extracellular_boundary)  (extracellular)
   Genes: NONE

224. Maltotetraose exchange
   Maltotetraose (m_maltttr_e_Extracellular) <=> Maltotetraose (m_maltttr_e_Extracellular_boundary)  (extracellular)
   Genes: NONE

225. Maltose exchange
   Maltose (m_malt_e_Extracellular) <=> Maltose (m_malt_e_Extracellular_boundary)  (extracellular)
   Genes: NONE

226. D-Malate exchange
   D-Malate (m_mal_d_e_Extracellular) <=> D-Malate (m_mal_d_e_Extracellular_boundary)  (extracellular)
   Genes: NONE

227. L-Malate exchange
   L-Malate (m_mal_l_e_Extracellular) <=> L-Malate (m_mal_l_e_Extracellular_boundary)  (extracellular)
   Genes: NONE

228. D-Mannose 6-phosphate exchange
   D-Mannose 6-phosphate (m_man6p_e_Extracellular) <=> D-Mannose 6-phosphate (m_man6p_e_Extracellular_boundary)  (extracellular)
   Genes: NONE

229. 2(alpha-D-Mannosyl)-D-glycerate exchange
   2(alpha-D-Mannosyl)-D-glycerate (m_manglyc_e_Extracellular) <=> 2(alpha-D-Mannosyl)-D-glycerate (m_manglyc_e_Extracellular_boundary)  (extracellular)
   Genes: NONE

230. D-Mannose exchange
   D-Mannose (m_man_e_Extracellular) <=> D-Mannose (m_man_e_Extracellular_boundary)  (extracellular)
   Genes: NONE

231. Melibiose exchange
   Melibiose (m_melib_e_Extracellular) <=> Melibiose (m_melib_e_Extracellular_boundary)  (extracellular)
   Genes: NONE

232. L-methionine-R-sulfoxide exchange
   L-methionine-R-sulfoxide (m_metsox_r_l_e_Extracellular) <=> L-methionine-R-sulfoxide (m_metsox_r_l_e_Extracellular_boundary)  (extracellular)
   Genes: NONE

233. L-Methionine S-oxide exchange
   L-Methionine Sulfoxide (m_metsox_s_l_e_Extracellular) <=> L-Methionine Sulfoxide (m_metsox_s_l_e_Extracellular_boundary)  (extracellular)
   Genes: NONE

234. D-Methionine exchange
   D-Methionine (m_met_d_e_Extracellular) <=> D-Methionine (m_met_d_e_Extracellular_boundary)  (extracellular)
   Genes: NONE

235. L-Methionine exchange
   L-Methionine (m_met_l_e_Extracellular) <=> L-Methionine (m_met_l_e_Extracellular_boundary)  (extracellular)
   Genes: NONE

236. Mg exchange
   magnesium (m_mg2_e_Extracellular) <=> magnesium (m_mg2_e_Extracellular_boundary)  (extracellular)
   Genes: NONE

237. myo-Inositol hexakisphosphate exchange
   myo-Inositol hexakisphosphate (m_minohp_e_Extracellular) <=> myo-Inositol hexakisphosphate (m_minohp_e_Extracellular_boundary)  (extracellular)
   Genes: NONE

238. S-Methyl-L-methionine exchange
   S-Methyl-L-methionine (m_mmet_e_Extracellular) <=> S-Methyl-L-methionine (m_mmet_e_Extracellular_boundary)  (extracellular)
   Genes: NONE

239. Mn2+ exchange
   Mn2+ (m_mn2_e_Extracellular) <=> Mn2+ (m_mn2_e_Extracellular_boundary)  (extracellular)
   Genes: NONE

240. D-Mannitol exchange
   D-Mannitol (m_mnl_e_Extracellular) <=> D-Mannitol (m_mnl_e_Extracellular_boundary)  (extracellular)
   Genes: NONE

241. Molybdate exchange
   Molybdate (m_mobd_e_Extracellular) <=> Molybdate (m_mobd_e_Extracellular_boundary)  (extracellular)
   Genes: NONE

242. methanesulfonate exchange
   methanesulfonate (m_mso3_e_Extracellular) <=> methanesulfonate (m_mso3_e_Extracellular_boundary)  (extracellular)
   Genes: NONE

243. Nitrous oxide exchange
   Nitrous oxide (m_n2o_e_Extracellular) <=> Nitrous oxide (m_n2o_e_Extracellular_boundary)  (extracellular)
   Genes: NONE

244. Sodium exchange
   Sodium (m_na1_e_Extracellular) <=> Sodium (m_na1_e_Extracellular_boundary)  (extracellular)
   Genes: NONE

245. Nicotinate exchange
   Nicotinate (m_nac_e_Extracellular) <=> Nicotinate (m_nac_e_Extracellular_boundary)  (extracellular)
   Genes: NONE

246. Ammonia exchange
   Ammonium (m_nh4_e_Extracellular) <=> Ammonium (m_nh4_e_Extracellular_boundary)  (extracellular)
   Genes: NONE

247. Ni2+ exchange
   nickel (m_ni2_e_Extracellular) <=> nickel (m_ni2_e_Extracellular_boundary)  (extracellular)
   Genes: NONE

248. NMN exchange
   NMN (m_nmn_e_Extracellular) <=> NMN (m_nmn_e_Extracellular_boundary)  (extracellular)
   Genes: NONE

249. Nitrite exchange
   Nitrite (m_no2_e_Extracellular) <=> Nitrite (m_no2_e_Extracellular_boundary)  (extracellular)
   Genes: NONE

250. Nitrate exchange
   Nitrate (m_no3_e_Extracellular) <=> Nitrate (m_no3_e_Extracellular_boundary)  (extracellular)
   Genes: NONE

251. Nitric oxide exchange
   Nitric oxide (m_no_e_Extracellular) <=> Nitric oxide (m_no_e_Extracellular_boundary)  (extracellular)
   Genes: NONE

252. (O16 antigen)x4 core oligosaccharide lipid A exchange
   (O16 antigen)x4 core oligosaccharide lipid A (m_o16a4colipa_e_Extracellular) <=> (O16 antigen)x4 core oligosaccharide lipid A (m_o16a4colipa_e_Extracellular_boundary)  (extracellular)
   Genes: NONE

253. Superoxide anion exchange
   Superoxide anion (m_o2s_e_Extracellular) <=> Superoxide anion (m_o2s_e_Extracellular_boundary)  (extracellular)
   Genes: NONE

254. O2 exchange
   O2 (m_o2_e_Extracellular) <=> O2 (m_o2_e_Extracellular_boundary)  (extracellular)
   Genes: NONE

255. octadecanoate (n-C18:0) exchange
   octadecanoate (n-C18:0) (m_ocdca_e_Extracellular) <=> octadecanoate (n-C18:0) (m_ocdca_e_Extracellular_boundary)  (extracellular)
   Genes: NONE

256. octadecenoate (n-C18:1) exchange
   octadecenoate (n-C18:1) (m_ocdcea_e_Extracellular) <=> octadecenoate (n-C18:1) (m_ocdcea_e_Extracellular_boundary)  (extracellular)
   Genes: NONE

257. octanoate (n-C8:0) exchange
   octanoate (n-C8:0) (m_octa_e_Extracellular) <=> octanoate (n-C8:0) (m_octa_e_Extracellular_boundary)  (extracellular)
   Genes: NONE

258. Ornithine exchange
   Ornithine (m_orn_e_Extracellular) <=> Ornithine (m_orn_e_Extracellular_boundary)  (extracellular)
   Genes: NONE

259. Orotate exchange
   Orotate (m_orot_e_Extracellular) <=> Orotate (m_orot_e_Extracellular_boundary)  (extracellular)
   Genes: NONE

260. Phenylacetaldehyde exchange
   Phenylacetaldehyde (m_pacald_e_Extracellular) <=> Phenylacetaldehyde (m_pacald_e_Extracellular_boundary)  (extracellular)
   Genes: NONE

261. Phenethylamine exchange
   Phenethylamine (m_peamn_e_Extracellular) <=> Phenethylamine (m_peamn_e_Extracellular_boundary)  (extracellular)
   Genes: NONE

262. Protoheme exchange
   Protoheme (m_pheme_e_Extracellular) <=> Protoheme (m_pheme_e_Extracellular_boundary)  (extracellular)
   Genes: NONE

263. L-Phenylalanine exchange
   L-Phenylalanine (m_phe_l_e_Extracellular) <=> L-Phenylalanine (m_phe_l_e_Extracellular_boundary)  (extracellular)
   Genes: NONE

264. Phosphate exchange
   Phosphate (m_pi_e_Extracellular) <=> Phosphate (m_pi_e_Extracellular_boundary)  (extracellular)
   Genes: NONE

265. (R)-Pantothenate exchange
   (R)-Pantothenate (m_pnto_r_e_Extracellular) <=> (R)-Pantothenate (m_pnto_r_e_Extracellular_boundary)  (extracellular)
   Genes: NONE

266. Propanal exchange
   Propanal (m_ppal_e_Extracellular) <=> Propanal (m_ppal_e_Extracellular_boundary)  (extracellular)
   Genes: NONE

267. Propionate exchange
   Propionate (n-C3:0) (m_ppa_e_Extracellular) <=> Propionate (n-C3:0) (m_ppa_e_Extracellular_boundary)  (extracellular)
   Genes: NONE

268. Phenylpropanoate exchange
   Phenylpropanoate (m_pppn_e_Extracellular) <=> Phenylpropanoate (m_pppn_e_Extracellular_boundary)  (extracellular)
   Genes: NONE

269. Phosphonate exchange
   Phosphonate (m_ppt_e_Extracellular) <=> Phosphonate (m_ppt_e_Extracellular_boundary)  (extracellular)
   Genes: NONE

270. L-Prolinylglycine exchange
   L-Prolinylglycine (m_progly_e_Extracellular) <=> L-Prolinylglycine (m_progly_e_Extracellular_boundary)  (extracellular)
   Genes: NONE

271. L-Proline exchange
   L-Proline (m_pro_l_e_Extracellular) <=> L-Proline (m_pro_l_e_Extracellular_boundary)  (extracellular)
   Genes: NONE

272. psicoselysine exchange
   psicoselysine (m_psclys_e_Extracellular) <=> psicoselysine (m_psclys_e_Extracellular_boundary)  (extracellular)
   Genes: NONE

273. O-Phospho-L-serine exchange
   O-Phospho-L-serine (m_pser_l_e_Extracellular) <=> O-Phospho-L-serine (m_pser_l_e_Extracellular_boundary)  (extracellular)
   Genes: NONE

274. Putrescine exchange
   Putrescine (m_ptrc_e_Extracellular) <=> Putrescine (m_ptrc_e_Extracellular_boundary)  (extracellular)
   Genes: NONE

275. Pyruvate exchange
   Pyruvate (m_pyr_e_Extracellular) <=> Pyruvate (m_pyr_e_Extracellular_boundary)  (extracellular)
   Genes: NONE

276. alpha-D-Ribose 5-phosphate exchange
   alpha-D-Ribose 5-phosphate (m_r5p_e_Extracellular) <=> alpha-D-Ribose 5-phosphate (m_r5p_e_Extracellular_boundary)  (extracellular)
   Genes: NONE

277. D-Ribose exchange
   D-Ribose (m_rib_d_e_Extracellular) <=> D-Ribose (m_rib_d_e_Extracellular_boundary)  (extracellular)
   Genes: NONE

278. L-Rhamnose exchange
   L-Rhamnose (m_rmn_e_Extracellular) <=> L-Rhamnose (m_rmn_e_Extracellular_boundary)  (extracellular)
   Genes: NONE

279. D-Sorbitol exchange
   D-Sorbitol (m_sbt_d_e_Extracellular) <=> D-Sorbitol (m_sbt_d_e_Extracellular_boundary)  (extracellular)
   Genes: NONE

280. D-Serine exchange
   D-Serine (m_ser_d_e_Extracellular) <=> D-Serine (m_ser_d_e_Extracellular_boundary)  (extracellular)
   Genes: NONE

281. L-Serine exchange
   L-Serine (m_ser_l_e_Extracellular) <=> L-Serine (m_ser_l_e_Extracellular_boundary)  (extracellular)
   Genes: NONE

282. Shikimate exchange
   Shikimate (m_skm_e_Extracellular) <=> Shikimate (m_skm_e_Extracellular_boundary)  (extracellular)
   Genes: NONE

283. sulfur dioxide exchange
   sulfur dioxide (m_so2_e_Extracellular) <=> sulfur dioxide (m_so2_e_Extracellular_boundary)  (extracellular)
   Genes: NONE

284. Sulfite exchange
   Sulfite (m_so3_e_Extracellular) <=> Sulfite (m_so3_e_Extracellular_boundary)  (extracellular)
   Genes: NONE

285. Sulfate exchange
   Sulfate (m_so4_e_Extracellular) <=> Sulfate (m_so4_e_Extracellular_boundary)  (extracellular)
   Genes: NONE

286. Spermidine exchange
   Spermidine (m_spmd_e_Extracellular) <=> Spermidine (m_spmd_e_Extracellular_boundary)  (extracellular)
   Genes: NONE

287. Succinate exchange
   Succinate (m_succ_e_Extracellular) <=> Succinate (m_succ_e_Extracellular_boundary)  (extracellular)
   Genes: NONE

288. Sucrose exchange
   Sucrose (m_sucr_e_Extracellular) <=> Sucrose (m_sucr_e_Extracellular_boundary)  (extracellular)
   Genes: NONE

289. sulfoacetate exchange
   sulfoacetate (m_sulfac_e_Extracellular) <=> sulfoacetate (m_sulfac_e_Extracellular_boundary)  (extracellular)
   Genes: NONE

290. L-tartrate exchange
   L-tartrate (m_tartr_l_e_Extracellular) <=> L-tartrate (m_tartr_l_e_Extracellular_boundary)  (extracellular)
   Genes: NONE

291. Taurine exchange
   Taurine (m_taur_e_Extracellular) <=> Taurine (m_taur_e_Extracellular_boundary)  (extracellular)
   Genes: NONE

292. Thiocyanate exchange
   Thiocyanate (m_tcynt_e_Extracellular) <=> Thiocyanate (m_tcynt_e_Extracellular_boundary)  (extracellular)
   Genes: NONE

293. Thiamin exchange
   Thiamin (m_thm_e_Extracellular) <=> Thiamin (m_thm_e_Extracellular_boundary)  (extracellular)
   Genes: NONE

294. L-Threonine O-3-phosphate exchange
   L-Threonine O-3-phosphate (m_thrp_e_Extracellular) <=> L-Threonine O-3-phosphate (m_thrp_e_Extracellular_boundary)  (extracellular)
   Genes: NONE

295. L-Threonine exchange
   L-Threonine (m_thr_l_e_Extracellular) <=> L-Threonine (m_thr_l_e_Extracellular_boundary)  (extracellular)
   Genes: NONE

296. Thymidine exchange
   Thymidine (m_thymd_e_Extracellular) <=> Thymidine (m_thymd_e_Extracellular_boundary)  (extracellular)
   Genes: NONE

297. Thymine exchange
   Thymine (m_thym_e_Extracellular) <=> Thymine (m_thym_e_Extracellular_boundary)  (extracellular)
   Genes: NONE

298. Trimethylamine N-oxide exchange
   Trimethylamine N-oxide (m_tmao_e_Extracellular) <=> Trimethylamine N-oxide (m_tmao_e_Extracellular_boundary)  (extracellular)
   Genes: NONE

299. Trimethylamine exchange
   trimethylamine (m_tma_e_Extracellular) <=> trimethylamine (m_tma_e_Extracellular_boundary)  (extracellular)
   Genes: NONE

300. Trehalose exchange
   Trehalose (m_tre_e_Extracellular) <=> Trehalose (m_tre_e_Extracellular_boundary)  (extracellular)
   Genes: NONE

301. L-Tryptophan exchange
   L-Tryptophan (m_trp_l_e_Extracellular) <=> L-Tryptophan (m_trp_l_e_Extracellular_boundary)  (extracellular)
   Genes: NONE

302. Thiosulfate exchange
   Thiosulfate (m_tsul_e_Extracellular) <=> Thiosulfate (m_tsul_e_Extracellular_boundary)  (extracellular)
   Genes: NONE

303. tetradecanoate (n-C14:0) exchange
   tetradecanoate (n-C14:0) (m_ttdca_e_Extracellular) <=> tetradecanoate (n-C14:0) (m_ttdca_e_Extracellular_boundary)  (extracellular)
   Genes: NONE

304. tetradecenoate (n-C14:1) exchange
   tetradecenoate (n-C14:1) (m_ttdcea_e_Extracellular) <=> tetradecenoate (n-C14:1) (m_ttdcea_e_Extracellular_boundary)  (extracellular)
   Genes: NONE

305. tungstate exchange
   tungstate (m_tungs_e_Extracellular) <=> tungstate (m_tungs_e_Extracellular_boundary)  (extracellular)
   Genes: NONE

306. Tyramine exchange
   Tyramine (m_tym_e_Extracellular) <=> Tyramine (m_tym_e_Extracellular_boundary)  (extracellular)
   Genes: NONE

307. Phosphotyrosine exchange
   Phosphotyrosine (m_tyrp_e_Extracellular) <=> Phosphotyrosine (m_tyrp_e_Extracellular_boundary)  (extracellular)
   Genes: NONE

308. L-Tyrosine exchange
   L-Tyrosine (m_tyr_l_e_Extracellular) <=> L-Tyrosine (m_tyr_l_e_Extracellular_boundary)  (extracellular)
   Genes: NONE

309. UDP-N-acetyl-D-glucosamine exchange
   UDP-N-acetyl-D-glucosamine (m_uacgam_e_Extracellular) <=> UDP-N-acetyl-D-glucosamine (m_uacgam_e_Extracellular_boundary)  (extracellular)
   Genes: NONE

310. UDP-N-acetyl-D-galactosamine exchange
   UDP-N-acetyl-D-galactosamine (m_udpacgal_e_Extracellular) <=> UDP-N-acetyl-D-galactosamine (m_udpacgal_e_Extracellular_boundary)  (extracellular)
   Genes: NONE

311. UDPgalactose exchange
   UDPgalactose (m_udpgal_e_Extracellular) <=> UDPgalactose (m_udpgal_e_Extracellular_boundary)  (extracellular)
   Genes: NONE

312. UDP-D-glucuronate exchange
   UDP-D-glucuronate (m_udpglcur_e_Extracellular) <=> UDP-D-glucuronate (m_udpglcur_e_Extracellular_boundary)  (extracellular)
   Genes: NONE

313. UDPglucose exchange
   UDPglucose (m_udpg_e_Extracellular) <=> UDPglucose (m_udpg_e_Extracellular_boundary)  (extracellular)
   Genes: NONE

314. UMP exchange
   UMP (m_ump_e_Extracellular) <=> UMP (m_ump_e_Extracellular_boundary)  (extracellular)
   Genes: NONE

315. Uracil exchange
   Uracil (m_ura_e_Extracellular) <=> Uracil (m_ura_e_Extracellular_boundary)  (extracellular)
   Genes: NONE

316. Urea exchange
   Urea (m_urea_e_Extracellular) <=> Urea (m_urea_e_Extracellular_boundary)  (extracellular)
   Genes: NONE

317. Uridine exchange
   Uridine (m_uri_e_Extracellular) <=> Uridine (m_uri_e_Extracellular_boundary)  (extracellular)
   Genes: NONE

318. L-Valine exchange
   L-Valine (m_val_l_e_Extracellular) <=> L-Valine (m_val_l_e_Extracellular_boundary)  (extracellular)
   Genes: NONE

319. Xanthine exchange
   Xanthine (m_xan_e_Extracellular) <=> Xanthine (m_xan_e_Extracellular_boundary)  (extracellular)
   Genes: NONE

320. Xanthosine 5'-phosphate exchange
   Xanthosine 5'-phosphate (m_xmp_e_Extracellular) <=> Xanthosine 5'-phosphate (m_xmp_e_Extracellular_boundary)  (extracellular)
   Genes: NONE

321. Xanthosine exchange
   Xanthosine (m_xtsn_e_Extracellular) <=> Xanthosine (m_xtsn_e_Extracellular_boundary)  (extracellular)
   Genes: NONE

322. L-Xylulose exchange
   L-Xylulose (m_xylu_l_e_Extracellular) <=> L-Xylulose (m_xylu_l_e_Extracellular_boundary)  (extracellular)
   Genes: NONE

323. D-Xylose exchange
   D-Xylose (m_xyl_d_e_Extracellular) <=> D-Xylose (m_xyl_d_e_Extracellular_boundary)  (extracellular)
   Genes: NONE

324. Zinc exchange
   Zinc (m_zn2_e_Extracellular) <=> Zinc (m_zn2_e_Extracellular_boundary)  (extracellular)
   Genes: NONE

325. flavodoxin reductase (NADPH), EC 1.18.1.2
   H+ + flavodoxin (oxidized) + NADPH => flavodoxin (reduced) + NADP+  (cytosol)
   Genes: (fldA and fpr) or (fldB and fpr)

326. FMN phosphatase
   FMN + H2O + H+ => Riboflavin + Phosphate  (cytosol)
   Genes: ybjI or yigB

327. core biomass reaction
   0.001831 NAD+ [cytosol] + 0.1537 L-Methionine [cytosol] + 0.004737 Chloride [cytosol] + 0.2632 L-Glutamine [cytosol] + 0.007106 Fe2+ [cytosol] + 0.007895 magnesium [cytosol] + 0.003158 Cu2+ [cytosol] + 0.000223 Thiamine diphosphate [cytosol] + 0.000223 5,10-Methylenetetrahydrofolate [cytosol] + 0.2411 L-Aspartate [cytosol] + 54.462 H2O [cytosol] + 0.05684 L-Tryptophan [cytosol] + 0.011843 Ammonium [cytosol] + 0.000576 CoA [cytosol] + 0.3432 L-Lysine [cytosol] + 0.1441 UTP [cytosol] + 0.04889 phosphatidylethanolamine (dihexadec-9enoyl, n-C16:1) [periplasm] + 0.000223 10-Formyltetrahydrofolate [cytosol] + 0.02632 phosphatidylethanolamine (dihexadec-9enoyl, n-C16:1) [cytosol] + 0.04148 phosphatidylethanolamine (dihexadecanoyl, n-C16:0) [periplasm] + 0.09158 L-Cysteine [cytosol] + 0.003158 Mn2+ [cytosol] + 59.984 ATP [cytosol] + 0.2158 L-Serine [cytosol] + 0.003948 Sulfate [cytosol] + 0.000223 S-Adenosyl-L-methionine [cytosol] + 0.2632 L-Glutamate [cytosol] + 0.000447 NADP+ [cytosol] + 0.2958 L-Arginine [cytosol] + 0.5137 L-Alanine [cytosol] + 0.007106 Fe3+ [cytosol] + 0.000223 Riboflavin [cytosol] + 0.01945 KDO(2)-lipid IV(A) [extracellular] + 0.2151 GTP [cytosol] + 0.4232 L-Valine [cytosol] + 0.6126 Glycine [cytosol] + 0.000223 2-Octaprenyl-6-hydroxyphenol [cytosol] + 0.02617 dATP [cytosol] + 0.1759 L-Phenylalanine [cytosol] + 0.02617 dTTP [cytosol] + 0.000223 FAD [cytosol] + 0.1776 potassium [cytosol] + 0.003158 Co2+ [cytosol] + 0.02702 dGTP [cytosol] + 0.000223 Pyridoxal 5'-phosphate [cytosol] + 0.1335 CTP [cytosol] + 0.4505 L-Leucine [cytosol] + 0.000223 Protoheme [cytosol] + 0.2211 L-Proline [cytosol] + 5.5e-05 Undecaprenyl diphosphate [cytosol] + 0.09474 L-Histidine [cytosol] + 0.000223 Siroheme [cytosol] + 0.004737 Calcium [cytosol] + 0.000223 5,6,7,8-Tetrahydrofolate [cytosol] + 0.2411 L-Asparagine [cytosol] + 0.02702 dCTP [cytosol] + 0.2905 L-Isoleucine [cytosol] + 0.01389 two disacharide linked murein units, pentapeptide crosslinked tetrapeptide (A2pm->D-ala) (middle of chain) [periplasm] + 0.1379 L-Tyrosine [cytosol] + 0.003158 Molybdate [cytosol] + 0.02233 phosphatidylethanolamine (dihexadecanoyl, n-C16:0) [cytosol] + 0.2537 L-Threonine [cytosol] + 0.003158 Zinc [cytosol] => 0.7739 Diphosphate [cytosol] + 59.81 H+ [cytosol] + 59.81 ADP [cytosol] + 59.806 Phosphate [cytosol]
   Genes: NONE

328. Galactosamine-6-phosphate deaminase
   galactosamine-6-P + H2O => Ammonium + D-Tagatose 6-phosphate  (cytosol)
   Genes: agaI

329. glutaredoxin reductase, EC 1.8.4.2
   glutaredoxin (oxidized) + 2 Reduced glutathione => glutaredoxin (reduced) + Oxidized glutathione  (cytosol)
   Genes: grxC or grxA or grxD or grxB

330. glutathione S-transferase
   1-chloro-2,4-dinitrobenzene + Reduced glutathione <=> H+ + 2,4-dinitrophenyl-S-glutathione + hydrochloric acid  (cytosol)
   Genes: gstA or yfcF or yfcG

331. HCO3 equilibration reaction, EC 4.2.1.1
   CO2 + H2O <=> Bicarbonate + H+  (cytosol)
   Genes: cynT or can

332. N5-glutamine methyltransferase
   L-Glutamine + S-Adenosyl-L-methionine => N5-methyl-L-glutamine + S-Adenosyl-L-homocysteine + H+  (cytosol)
   Genes: prmB

333. oxamate transcarbamoylase, EC 2.1.3.5
   Oxalureate + Phosphate => Carbamoyl phosphate + Oxamate  (cytosol)
   Genes: NONE

334. Sink needed to allow oxamate to leave system
   Oxamate (m_oxam_c_Cytosol) => Oxamate (m_oxam_c_Cytosol_boundary)  (cytosol)
   Genes: NONE

335. Phosphonate hydrogenase (periplasm)
   Phosphonate + H2O => Phosphate + H2  (periplasm)
   Genes: phoA

336. retro-aldol cleavage
   2-keto-3-deoxy-L-rhamnonate (KDR) <=> D-Lactaldehyde + Pyruvate  (cytosol)
   Genes: yfaU

337. Selenophosphate synthase, EC 2.7.9.3
   ATP + H2O + Selenide => Phosphate + Selenophosphate + AMP  (cytosol)
   Genes: selD

338. (1R,6R)-2-succinyl-6-hydroxy-2,4-cyclohexadiene-1-carboxylate synthase
   2-succinyl-5-enolpyruvyl-6-hydroxy-3-cyclohexene-1-carboxylate => H+ + Pyruvate + (1R,6R)-6-hydroxy-2-succinylcyclohexa-2,4-diene-1-carboxylate  (cytosol)
   Genes: menH

339. superoxide dismutase, EC 1.15.1.1
   2 H+ + 2 Superoxide anion => O2 + Hydrogen peroxide  (cytosol)
   Genes: sodA or sodB

340. superoxide dismutase, EC 1.15.1.1
   2 Superoxide anion + 2 H+ => O2 + Hydrogen peroxide  (periplasm)
   Genes: sodC

341. hydrogen peroxide reductase (thioredoxin)
   Reduced thioredoxin + Hydrogen peroxide => Oxidized thioredoxin + 2 H2O  (cytosol)
   Genes: (bcp and trxC) or (bcp and trxA)

342. uricase, EC 1.7.3.3
   Urate + O2 + 2 H2O => CO2 + Allantoin + Hydrogen peroxide  (cytosol)
   Genes: NONE

343. formyl-CoA transferase
   formyl-CoA + oxalate => oxalyl-CoA + Formate  (cytosol)
   Genes: frc

344. oxalyl-CoA carboxylase
   oxalyl-CoA + H+ <=> formyl-CoA + CO2  (cytosol)
   Genes: oxc